Sulfur metabolism in Streptococcus mutans N34
Subsystem of AGORA2 Streptococcus mutans N34, a genome-scale metabolic model of Streptococcus mutans N34, version 2.01. It holds 7 reactions and 10 genes.

reaction | equation | compartment | EC | gene rule | PMID
S-Alkyl-L-cysteine S-oxide alkyl-sulfenate-lyase | S-Alkyl-L-cysteine S-oxide <=> 2-aminoacrylic acid + Alkyl sulfenate | cytosol | - | SMU66_RS08075 or WP_032525475.1 | -
thiol-containing-reductant:hydroperoxide oxidoreductase | 2 Aryl thiol + Hydroperoxide <=> H2O + alcohol + Oxidized thiol-containing reductant (R-S-S-R) | cytosol | - | ahpC [WP_002263620.1] | -
2-mercaptoethanesulfonate,acetoacetate:NADP+ oxidoreductase | Acetoacetate + Coenzyme M + NADP+ <=> CO2 + NADPH + 2-(2-Oxopropylthio)ethanesulfonate | cytosol | - | WP_002274318.1 | -
S-Methyl-3-phospho-1-thio-D-glycerate phosphohydrolase | H2O + S-Methyl-3-phospho-1-thio-D-glycerate <=> H+ + S-Methyl-1-thio-D-glycerate + phosphate | cytosol | - | SMU66_RS08360 or WP_002271057.1 | -
Thioredoxin reductase (EC 1.8.1.9) | H+ + NADPH + Oxidized thioredoxin <=> NADP+ + Reduced thioredoxin | cytosol | 1.8.1.9 | SMU66_RS01860 or SMU66_RS02445 or WP_002284788.1 | -
Thiosulfate thiol sulfurtransferase | 2 Reduced glutathione + thiosulfate(2-) <=> Oxidized glutathione + Hydrogen sulfide + Sulfite | cytosol | - | SMU66_RS03815 | -
Hydrogen sulfide oxidation | Hydrogen sulfide + 2 O2 => 2 H+ + sulfate | cytosol | - | - | -

Genes: SMU66_RS08075, WP_032525475.1, ahpC, WP_002274318.1, SMU66_RS08360, WP_002271057.1, SMU66_RS01860, SMU66_RS02445, WP_002284788.1, SMU66_RS03815